iMF721_SMBL3FBC2 (mdziurzynski/tac125-metabolic-model): Pyrimidine metabolism
Organism: an organism or community that the file does not name
50 reactions and 40 genes.
The model file names no subsystems; reactions are grouped by the subsystem or pathway that their identifiers have in BiGG, VMH, KEGG or MetaCyc, so a group may be only a fragment of its pathway.

1. ATP:CMP phosphotransferase (rxn00364), EC 2.7.4.14, 2.7.4.25
   ATP + CMP → ADP + CDP  (cytosol)
   Genes: PSHA_RS07010

2. 2'-Deoxycytidine diphosphate:oxidized-thioredoxin 2'-oxidoreductase (rxn06076), EC 1.17.4.1
   H2O + dCDP + trdox ⇌ CDP + trdrd  (cytosol)
   Genes: PSHA_RS06975 and PSHA_RS06980

3. ATP:nucleoside-diphosphate phosphatransferase (rxn00409), EC 2.7.4.6
   ATP + CDP ⇌ ADP + CTP  (cytosol)
   Genes: PSHA_RS15550

4. UTP:ammonia ligase(ADP-forming) (rxn00410), EC 6.3.4.2
   ATP + NH3 + UTP ⇌ ADP + Phosphate + CTP + 2 H+  (cytosol)
   Genes: PSHA_RS03620

5. CTP aminohydrolase (rxn00407), EC 3.5.4.13
   H2O + CTP + H+ → NH3 + UTP  (cytosol)
   Genes: PSHA_RS06495

6. UTP:cytidine 5'-phosphotransferase (rxn00368), EC 2.7.1.48
   UTP + Cytidine ⇌ UDP + CMP  (cytosol)
   Genes: PSHA_RS15255

7. UTP:ammonia ligase(ADP-forming) (rxn00412), EC 6.3.4.2
   H2O + ATP + L-Glutamine + UTP → ADP + Phosphate + L-Glutamate + CTP + 2 H+  (cytosol)
   Genes: PSHA_RS03620

8. Uridine triphosphate pyrophosphohydrolase (rxn00463), EC 3.6.1.8
   H2O + UTP → PPi + UMP  (cytosol)
   Genes: PSHA_RS03615

9. Uridine 5'-monophosphate phosphohydrolase (rxn00708), EC 3.1.3.5
   H2O + UMP → Phosphate + H+ + Uridine  (cytosol)
   Genes: PSHA_RS16500 or PSHA_RS10695

10. ITP:uridine 5'-phosphotransferase (rxn00715), EC 2.7.1.48
   ITP + Uridine ⇌ IDP + UMP  (cytosol)
   Genes: PSHA_RS15255

11. ITP:cytidine 5'-phosphotransferase (rxn00707), EC 2.7.1.48
   ITP + Cytidine ⇌ CMP + IDP  (cytosol)
   Genes: PSHA_RS07010

12. ATP:nucleoside-phosphate phosphotransferase (rxn00119), EC 2.7.4.4
   ATP + UMP ⇌ ADP + UDP  (cytosol)
   Genes: PSHA_RS10050

13. ATP:uridine 5'-phosphotransferase (rxn00709), EC 2.7.1.48
   ATP + Uridine ⇌ ADP + UMP  (cytosol)
   Genes: PSHA_RS15255

14. UMP:pyrophosphate phosphoribosyltransferase (rxn00711), EC 2.4.2.9
   PPi + UMP ⇌ Uracil + PRPP  (cytosol)
   Genes: PSHA_RS16670

15. Uridine:orthophosphate ribosyltransferase (rxn01366), EC 2.4.2.3
   Phosphate + H+ + Uridine ⇌ Uracil + Ribose 1-phosphate  (cytosol)
   Genes: PSHA_RS16365

16. Uracil hydro-lyase (adding D-ribose 5-phosphate) (rxn00776), EC 4.2.1.70
   Uracil + ribose-5-phosphate ⇌ H2O + Pseudouridine 5'-phosphate  (cytosol)
   Genes: (PSHA_RS06595 and PSHA_RS08280 and PSHA_RS08900 and PSHA_RS04880 and PSHA_RS12930 and PSHA_RS06105 and PSHA_RS02265 and PSHA_RS10275 and PSHA_RS05950 and PSHA_RS08120 and PSHA_RS04555) or (PSHA_RS06595 and PSHA_RS08280 and PSHA_RS08900 and PSHA_RS12930 and PSHA_RS06105 and PSHA_RS02265 and PSHA_RS04555)

17. deoxyuridine:orthophosphate 2-deoxy-D-ribosyltransferase (rxn01799), EC 2.4.2.1
   Phosphate + H+ + Deoxyuridine ⇌ Uracil + deoxyribose-1-phosphate  (cytosol)
   Genes: PSHA_RS15265

18. Orotidine-5'-phosphate:pyrophosphate phosphoribosyltransferase (rxn01362), EC 2.4.2.10
   PPi + Orotidylic acid ⇌ PRPP + Orotate  (cytosol)
   Genes: PSHA_RS13690

19. GTP:uridine 5'-phosphotransferase (rxn00713), EC 2.7.1.48
   GTP + Uridine ⇌ GDP + UMP  (cytosol)
   Genes: PSHA_RS15255

20. dTTP:uridine 5'-phosphotransferase (rxn01516), EC 2.7.1.48
   Uridine + TTP ⇌ UMP + dTDP  (cytosol)
   Genes: GapFill

21. ATP:nucleoside-diphosphate phosphatransferase (rxn01512), EC 2.7.4.6
   ATP + dTDP ⇌ ADP + TTP  (cytosol)
   Genes: PSHA_RS15550

22. TRDR (rxn05289), EC 1.8.1.9
   NADPH + H+ + trdox ⇌ NADP + trdrd  (cytosol)
   Genes: PSHA_RS08435

23. 2'-Deoxyuridine 5'-diphosphate:oxidized-thioredoxin (rxn06075), EC 1.17.4.1
   H2O + dUDP + trdox ⇌ UDP + trdrd  (cytosol)
   Genes: PSHA_RS06975 and PSHA_RS06980

24. 2'-Deoxycytidine 5'-monophosphate phosphohydrolase (rxn01218), EC 3.1.3.5
   H2O + dCMP → Phosphate + H+ + Deoxycytidine  (cytosol)
   Genes: PSHA_RS16500 or PSHA_RS10695

25. Deoxycytidine aminohydrolase (rxn01800), EC 3.5.4.5
   H2O + H+ + Deoxycytidine ⇌ NH3 + Deoxyuridine  (cytosol)
   Genes: PSHA_RS16360

26. ATP:deoxyuridine 5'-phosphotransferase (rxn01518), EC 2.7.1.21
   ATP + Deoxyuridine → ADP + dUMP  (cytosol)
   Genes: PSHA_RS16265

27. 5,10-Methylenetetrahydrofolate:dUMP C-methyltransferase (rxn01520), EC 2.1.1.45
   5-10-Methylenetetrahydrofolate + dUMP ⇌ dTMP + Dihydrofolate  (cytosol)
   Genes: PSHA_RS03655

28. ATP:dTMP phosphotransferase (rxn01513), EC 2.7.4.9
   ATP + dTMP → ADP + dTDP  (cytosol)
   Genes: PSHA_RS08840

29. ATP:thymidine 5'-phosphotransferase (rxn01143), EC 2.7.1.21
   ATP + Thymidine ⇌ ADP + dTMP  (cytosol)
   Genes: PSHA_RS16265

30. Thymidylate 5'-phosphohydrolase (rxn01145), EC 3.1.3.5
   H2O + dTMP → Phosphate + H+ + Thymidine  (cytosol)
   Genes: PSHA_RS16500 or PSHA_RS10695

31. 5'-nucleotidase (dUMP) (rxn01521), EC 3.1.3.5
   H2O + dUMP → Phosphate + H+ + Deoxyuridine  (cytosol)
   Genes: PSHA_RS03360 or PSHA_RS16500 or PSHA_RS10695

32. ATP:dTMP phosphotransferase (rxn01517), EC 2.7.4.4
   ATP + dUMP ⇌ ADP + dUDP  (cytosol)
   Genes: PSHA_RS10050

33. ATP:nucleoside-diphosphate phosphatransferase (rxn01678), EC 2.7.4.6
   ATP + dUDP → ADP + dUTP  (cytosol)
   Genes: PSHA_RS15550

34. dUTP nucleotidohydrolase (rxn01519), EC 3.6.1.19
   H2O + dUTP → PPi + dUMP  (cytosol)
   Genes: GapFill

35. (S)-Dihydroorotate amidohydrolase (rxn01465), EC 3.5.2.3
   H2O + S-Dihydroorotate ⇌ H+ + N-Carbamoyl-L-aspartate  (cytosol)
   Genes: PSHA_RS05855

36. UDPglucose pyrophosphohydrolase (rxn00212), EC 3.6.1.8
   H2O + UDP-glucose → Glucose-1-phosphate + UMP  (cytosol)
   Genes: PSHA_RS16500

37. Orotidine-5'-phosphate carboxy-lyase (rxn00710), EC 4.1.1.23
   H+ + Orotidylic acid → CO2 + UMP  (cytosol)
   Genes: PSHA_RS07035

38. ATP:nucleoside-diphosphate phosphatransferase (rxn00117), EC 2.7.4.6
   ATP + UDP → ADP + UTP  (cytosol)
   Genes: PSHA_RS15550

39. Carbon-dioxide:L-glutamine amido-ligase (ADP-forming, (rxn00414), EC 6.3.5.5
   H2O + 2 ATP + L-Glutamine + H2CO3 → 2 ADP + Phosphate + L-Glutamate + H+ + Carbamoylphosphate  (cytosol)
   Genes: PSHA_RS06060 and PSHA_RS06065

40. Carbamoyl-phosphate:L-aspartate carbamoyltransferase (rxn01018), EC 2.1.3.2
   L-Aspartate + Carbamoylphosphate → Phosphate + 2 H+ + N-Carbamoyl-L-aspartate  (cytosol)
   Genes: PSHA_RS11120

41. P1,P4-Bis(5'-nucleosyl)-tetraphosphate nucleotidohydrolase (rxn00714), EC 3.6.1.17
   H2O + UppppU → UTP + UMP  (cytosol)
   Genes: PSHA_RS14330

42. ATP:CMP phosphotransferase (rxn01219), EC 2.7.4.14, 2.7.4.25
   ATP + dCMP ⇌ ADP + dCDP  (cytosol)
   Genes: PSHA_RS07010

43. ATP:nucleoside-diphosphate phosphatransferase (rxn01673), EC 2.7.4.6
   ATP + dCDP ⇌ ADP + dCTP  (cytosol)
   Genes: PSHA_RS15550

44. dCTP aminohydrolase (rxn01672), EC 3.5.4.13
   H2O + H+ + dCTP → NH3 + dUTP  (cytosol)
   Genes: PSHA_RS06495

45. dCTP:cytidine 5'-phosphotransferase (rxn01705), EC 2.7.1.48
   dCTP + Cytidine ⇌ CMP + dCDP  (cytosol)
   Genes: GapFill

46. (S)-Dihydroorotate:oxygen oxidoreductase (rxn01360), EC 1.3.3.1
   O2 + S-Dihydroorotate → H2O2 + Orotate  (cytosol)
   Genes: PSHA_RS08180

47. Cytidine-5'-monophosphate phosphohydrolase (rxn00363), EC 3.1.3.5
   H2O + CMP → Phosphate + H+ + Cytidine  (cytosol)
   Genes: PSHA_RS16500 or PSHA_RS10695

48. GTP:cytidine 5'-phosphotransferase (rxn00369), EC 2.7.1.48
   GTP + Cytidine ⇌ GDP + CMP  (cytosol)
   Genes: PSHA_RS15255

49. Cytidine aminohydrolase (rxn01368), EC 3.5.4.5
   H2O + H+ + Cytidine → NH3 + Uridine  (cytosol)
   Genes: PSHA_RS16360

50. ATP:cytidine 5'-phosphotransferase (rxn00365), EC 2.7.1.48
   ATP + Cytidine ⇌ ADP + CMP  (cytosol)
   Genes: PSHA_RS15255

Genes: PSHA_RS16500, PSHA_RS10695, PSHA_RS08840, PSHA_RS07010, PSHA_RS15255, PSHA_RS03655, PSHA_RS05855, PSHA_RS16360, PSHA_RS06975, PSHA_RS06980, PSHA_RS06495, PSHA_RS15550, PSHA_RS11120, PSHA_RS16265, PSHA_RS07035, PSHA_RS03360, PSHA_RS06060, PSHA_RS06065, PSHA_RS14330, PSHA_RS16365, PSHA_RS10050, PSHA_RS08435, PSHA_RS03620, PSHA_RS13690, PSHA_RS16670, PSHA_RS06595, PSHA_RS08280, PSHA_RS08900, PSHA_RS04880, PSHA_RS12930, PSHA_RS06105, PSHA_RS02265, PSHA_RS10275, PSHA_RS05950, PSHA_RS08120, PSHA_RS04555, PSHA_RS08180, PSHA_RS15265, PSHA_RS03615, GapFill